One subsystem of A3R16 (sirno/niche_expansion_data), a genome-scale metabolic model of an organism or community that the file does not name: 21 reactions and 23 genes.
The model file names no subsystems; reactions are grouped by the subsystem or pathway that their identifiers have in BiGG, VMH, KEGG or MetaCyc, so a group may be only a fragment of its pathway.

1. 3-deoxy-D-arabino-heptulosonate 7-phosphate synthetase, EC 2.5.1.54
   D-Erythrose 4-phosphate + H2O + Phosphoenolpyruvate => 2-Dehydro-3-deoxy-D-arabino-heptonate 7-phosphate + Phosphate  (cytosol)
   Genes: SEED_fig_6666666_304718_peg_1988 or SEED_fig_6666666_304718_peg_2804

2. 3-dehydroquinate synthase, EC 4.2.3.4
   2-Dehydro-3-deoxy-D-arabino-heptonate 7-phosphate => 3-Dehydroquinate + Phosphate  (cytosol)
   Genes: SEED_fig_6666666_304718_peg_1349

3. 3-dehydroquinate dehydratase, irreversible, EC 4.2.1.10
   3-Dehydroquinate => 3-Dehydroshikimate + H2O  (cytosol)
   Genes: SEED_fig_6666666_304718_peg_4134

4. Shikimate dehydrogenase, EC 1.1.1.282
   3-Dehydroshikimate + H+ + NADPH <=> NADP+ + Shikimate  (cytosol)
   Genes: SEED_fig_6666666_304718_peg_3320

5. Shikimate kinase, EC 2.7.1.71
   ATP + Shikimate => ADP + H+ + Shikimate 5-phosphate  (cytosol)
   Genes: SEED_fig_6666666_304718_peg_1350

6. 3-phosphoshikimate 1-carboxyvinyltransferase, EC 2.5.1.19
   Phosphoenolpyruvate + Shikimate 5-phosphate <=> 5-O-(1-Carboxyvinyl)-3-phosphoshikimate + Phosphate  (cytosol)
   Genes: SEED_fig_6666666_304718_peg_2231

7. Chorismate synthase, EC 4.2.3.5
   5-O-(1-Carboxyvinyl)-3-phosphoshikimate => Chorismate + Phosphate  (cytosol)
   Genes: SEED_fig_6666666_304718_peg_4679

8. Anthranilate synthase, EC 4.1.3.27
   Chorismate + L-Glutamine => Anthranilate + L-Glutamate + H+ + Pyruvate  (cytosol)
   Genes: SEED_fig_6666666_304718_peg_1342 or SEED_fig_6666666_304718_peg_222 or SEED_fig_6666666_304718_peg_3918 or SEED_fig_6666666_304718_peg_4254 or (SEED_fig_6666666_304718_peg_4252 and SEED_fig_6666666_304718_peg_4254)

9. Anthranilate phosphoribosyltransferase, EC 2.4.2.18
   Anthranilate + 5-Phospho-alpha-D-ribose 1-diphosphate => Diphosphate + N-(5-Phospho-D-ribosyl)anthranilate  (cytosol)
   Genes: SEED_fig_6666666_304718_peg_3918 or SEED_fig_6666666_304718_peg_4254

10. Phosphoribosylanthranilate isomerase (irreversible), EC 5.3.1.24
   N-(5-Phospho-D-ribosyl)anthranilate => 1-(2-Carboxyphenylamino)-1-deoxy-D-ribulose 5-phosphate  (cytosol)
   Genes: SEED_fig_6666666_304718_peg_4255

11. Indole-3-glycerol-phosphate synthase, EC 4.1.1.48
   1-(2-Carboxyphenylamino)-1-deoxy-D-ribulose 5-phosphate + H+ => C'-(3-Indolyl)-glycerol 3-phosphate + CO2 + H2O  (cytosol)
   Genes: SEED_fig_6666666_304718_peg_4255

12. Tryptophan synthase (indoleglycerol phosphate), EC 4.2.1.20
   C'-(3-Indolyl)-glycerol 3-phosphate + L-Serine => Glyceraldehyde 3-phosphate + H2O + L-Tryptophan  (cytosol)
   Genes: SEED_fig_6666666_304718_peg_4256 and SEED_fig_6666666_304718_peg_4257

13. Tryptophan synthase (indoleglycerol phosphate), EC 4.2.1.20
   C'-(3-Indolyl)-glycerol 3-phosphate => Glyceraldehyde 3-phosphate + Indole  (cytosol)
   Genes: SEED_fig_6666666_304718_peg_4256 and SEED_fig_6666666_304718_peg_4257

14. Tryptophan synthase (indole), EC 4.2.1.20
   Indole + L-Serine => H2O + L-Tryptophan  (cytosol)
   Genes: SEED_fig_6666666_304718_peg_4256 and SEED_fig_6666666_304718_peg_4257

15. Phenylalanine transaminase, EC 2.6.1.9
   2-Oxoglutarate + L-Phenylalanine <=> L-Glutamate + Phenylpyruvate  (cytosol)
   Genes: SEED_fig_6666666_304718_peg_2277 or SEED_fig_6666666_304718_peg_2426 or SEED_fig_6666666_304718_peg_2450 or SEED_fig_6666666_304718_peg_2551 or SEED_fig_6666666_304718_peg_2896

16. Tyrosine transaminase, EC 2.6.1.1, 2.6.1.5, 2.6.1.57
   2-Oxoglutarate + L-Tyrosine <=> 3-(4-Hydroxyphenyl)pyruvate + L-Glutamate  (cytosol)
   Genes: SEED_fig_6666666_304718_peg_2277 or SEED_fig_6666666_304718_peg_2426 or SEED_fig_6666666_304718_peg_2450 or SEED_fig_6666666_304718_peg_2896

17. Indolepyruvate ferredoxin oxidoreductase (phenylpyvurate)
   CoA + Phenylpyruvate + Ferredoxin (oxidized form 4:2) <=> CO2 + H+ + Phenylacetyl-CoA + Ferredoxin (reduced form 4:2)  (cytosol)

18. Indolepyruvate ferredoxin oxidoreductase
   CoA + Indolepyruvate + Ferredoxin (oxidized form 4:2) <=> CO2 + H+ + Ferredoxin (reduced form 4:2) + S-2-(indol-3-yl)acetyl-CoA  (cytosol)

19. Chorismate mutase, EC 5.4.99.5
   Chorismate => Prephenate  (cytosol)
   Genes: SEED_fig_6666666_304718_peg_2805 or SEED_fig_6666666_304718_peg_2806

20. Prephenate dehydrogenase, EC 1.3.1.12
   NAD+ + Prephenate => 3-(4-Hydroxyphenyl)pyruvate + CO2 + NADH  (cytosol)
   Genes: SEED_fig_6666666_304718_peg_2805

21. Prephenate dehydratase, EC 4.2.1.91
   H+ + Prephenate => CO2 + H2O + Phenylpyruvate  (cytosol)
   Genes: SEED_fig_6666666_304718_peg_2806

Subsystem: Tyrosine, Tryptophan, and Phenylalanine Metabolism